# Nucleotide metabolism - Stutzerimonas frequens
KEGG pathway psed01232
Organism: Stutzerimonas frequens (Prokaryotes > Bacteria > other Gammaproteobacteria > Stutzerimonas)
Derived from the reference map by orthology, which does not show that the pathway is active here.
Only part of this genome's gene assignments is listed here.
Class: Pathway map

## Deoxyribonucleotide biosynthesis, ADP/GDP/CDP/UDP => dATP/dGTP/dCTP/dUTP (module M00053, complete in this genome)
Step 1: ADP => dADP. dADP + Thioredoxin disulfide + H2O <=> Thioredoxin + ADP (R02017, EC 1.17.4.1). Catalysed by ribonucleoside-diphosphate reductase alpha chain: DM292_11380, DM292_18575; ribonucleoside-diphosphate reductase beta chain: DM292_11385.
Step 2: dADP <=> dATP. ATP + dADP <=> ADP + dATP (R01137, EC 2.7.4.6). Catalysed by nucleoside-diphosphate kinase: DM292_03460.
Step 3: New starting compound: GDP => dGDP. dGDP + Thioredoxin disulfide + H2O <=> GDP + Thioredoxin (R02019, EC 1.17.4.1). Catalysed by ribonucleoside-diphosphate reductase alpha chain: DM292_11380, DM292_18575; ribonucleoside-diphosphate reductase beta chain: DM292_11385.
Step 4: dGDP <=> dGTP. ATP + dGDP <=> ADP + dGTP (R01857, EC 2.7.4.6). Catalysed by nucleoside-diphosphate kinase: DM292_03460.
Step 5: New starting compound: CDP => dCDP. dCDP + Thioredoxin disulfide + H2O <=> Thioredoxin + CDP (R02024, EC 1.17.4.1). Catalysed by ribonucleoside-diphosphate reductase alpha chain: DM292_11380, DM292_18575; ribonucleoside-diphosphate reductase beta chain: DM292_11385.
Step 6: dCDP <=> dCTP. ATP + dCDP <=> ADP + dCTP (R02326, EC 2.7.4.6). Catalysed by nucleoside-diphosphate kinase: DM292_03460.
Step 7: New starting compound: UDP <=> dUDP. dUDP + Thioredoxin disulfide + H2O <=> Thioredoxin + UDP (R02018, EC 1.17.4.1). Catalysed by ribonucleoside-diphosphate reductase alpha chain: DM292_11380, DM292_18575; ribonucleoside-diphosphate reductase beta chain: DM292_11385.
Step 8: dUDP <=> dUTP. ATP + dUDP <=> ADP + dUTP (R02331, EC 2.7.4.6). Catalysed by nucleoside-diphosphate kinase: DM292_03460.

## Pyrimidine deoxyribonucleotide biosynthesis, UDP => dTTP (module M00938, complete in this genome)
Step 1: UDP <=> dUDP. Reaction R02018 (DM292_11380, DM292_18575, DM292_11385), as in step 7 of module M00053.
Step 2: dUDP <=> dUTP. Reaction R02331 (DM292_03460), as in step 8 of module M00053.
Step 3: dUTP => dUMP. dUTP + H2O <=> dUMP + Diphosphate (R02100, EC 3.6.1.23). Catalysed by dUTP diphosphatase: DM292_16355.
Step 4: dUMP => dTMP. dUMP + 5,10-Methylenetetrahydrofolate <=> Dihydrofolate + dTMP (R02101, EC 2.1.1.45). Catalysed by thymidylate synthase: DM292_16625.
Step 5: dTMP => dTDP. ATP + dTMP <=> ADP + dTDP (R02094, EC 2.7.4.9). Catalysed by dTMP kinase: DM292_05670.
Step 6: dTDP <=> dTTP. ATP + dTDP <=> ADP + dTTP (R02093, EC 2.7.4.6). Catalysed by nucleoside-diphosphate kinase: DM292_03460.

## Guanine ribonucleotide biosynthesis, IMP => GDP,GTP (module M00050, complete in this genome)
Step 1: IMP => Xanthosine 5'-phosphate. IMP + NAD+ + H2O <=> Xanthosine 5'-phosphate + NADH + H+ (R01130, EC 1.1.1.205). Catalysed by IMP dehydrogenase: DM292_03585.
Step 2: Xanthosine 5'-phosphate => GMP. ATP + Xanthosine 5'-phosphate + Ammonia <=> AMP + Diphosphate + GMP (R01230, EC 6.3.5.2). Catalysed by GMP synthase (glutamine-hydrolysing): DM292_03590. Alternatively: ATP + Xanthosine 5'-phosphate + L-Glutamine + H2O <=> AMP + Diphosphate + GMP + L-Glutamate (R01231, EC 6.3.5.2). Catalysed by GMP synthase (glutamine-hydrolysing): DM292_03590.
Step 3: GMP <=> GDP. ATP + GMP <=> ADP + GDP (R00332, EC 2.7.4.8). Catalysed by guanylate kinase: DM292_16405.
Step 4: GDP <=> GTP. ATP + GDP <=> ADP + GTP (R00330, EC 2.7.4.6). Catalysed by nucleoside-diphosphate kinase: DM292_03460.

## Pyrimidine ribonucleotide biosynthesis, UMP => UDP/UTP,CDP/CTP (module M00052, complete in this genome)
Step 1: UMP <=> UDP. ATP + UMP <=> ADP + UDP (R00158, EC 2.7.4.22). Catalysed by uridylate kinase: DM292_11855.
Step 2: UDP <=> UTP. ATP + UDP <=> ADP + UTP (R00156, EC 2.7.4.6). Catalysed by nucleoside-diphosphate kinase: DM292_03460.
Step 3: UTP => CTP. ATP + UTP + Ammonia <=> ADP + Orthophosphate + CTP (R00571, EC 6.3.4.2). Catalysed by CTP synthase: pyrG (DM292_11775). Alternatively: ATP + UTP + L-Glutamine + H2O <=> ADP + Orthophosphate + CTP + L-Glutamate (R00573, EC 6.3.4.2). Catalysed by CTP synthase: pyrG.
Step 4: CTP <=> CDP. ATP + CDP <=> ADP + CTP (R00570, EC 2.7.4.6). Catalysed by nucleoside-diphosphate kinase: DM292_03460.

## Adenine ribonucleotide degradation, AMP => Urate (module M00958, complete in this genome)
Step 1: AMP => IMP. Reaction R00181.
Step 2: IMP => Inosine. IMP + H2O <=> Inosine + Orthophosphate (R01126, EC 3.1.3.5). Catalysed by 5'/3'-nucleotidase: DM292_11705.
Step 3: From the substrate of step 1: AMP => Adenosine. AMP + H2O <=> Adenosine + Orthophosphate (R00183, EC 3.1.3.5). Catalysed by 5'/3'-nucleotidase: DM292_11705.
Step 4: Adenosine => Inosine. Adenosine + H2O <=> Inosine + Ammonia (R01560, EC 3.5.4.4). Catalysed by purine-nucleoside/S-methyl-5'-thioadenosine phosphorylase / adenosine deaminase: pgeF (DM292_01060).
Step 5: Inosine <=> Hypoxanthine. Inosine + Orthophosphate <=> Hypoxanthine + alpha-D-Ribose 1-phosphate (R01863, EC 2.4.2.1). Catalysed by purine-nucleoside/S-methyl-5'-thioadenosine phosphorylase / adenosine deaminase: pgeF; purine/pyrimidine-nucleoside phosphorylase: DM292_10145.
Step 6: Hypoxanthine => Xanthine. Hypoxanthine + NAD+ + H2O <=> Xanthine + NADH + H+ (R01768, EC 1.17.1.4). Catalysed by xanthine dehydrogenase YagR molybdenum-binding subunit: DM292_14675; xanthine dehydrogenase YagS FAD-binding subunit: DM292_14680; xanthine dehydrogenase small subunit: xdhA (DM292_03235); xanthine dehydrogenase large subunit: xdhB (DM292_03230); xanthine dehydrogenase YagT iron-sulfur-binding subunit: DM292_14685.
Step 7: Xanthine => Urate. Xanthine + NAD+ + H2O <=> Urate + NADH + H+ (R02103, EC 1.17.1.4). Catalysed by xanthine dehydrogenase YagR molybdenum-binding subunit: DM292_14675; xanthine dehydrogenase YagS FAD-binding subunit: DM292_14680; xanthine dehydrogenase small subunit: xdhA; xanthine dehydrogenase large subunit: xdhB; xanthine dehydrogenase YagT iron-sulfur-binding subunit: DM292_14685.

## Adenine ribonucleotide biosynthesis, IMP => ADP,ATP (module M00049, complete in this genome)
Step 1: IMP => N6-(1,2-Dicarboxyethyl)-AMP. GTP + IMP + L-Aspartate <=> GDP + Orthophosphate + N6-(1,2-Dicarboxyethyl)-AMP (R01135, EC 6.3.4.4). Catalysed by adenylosuccinate synthase: DM292_00950.
Step 2: N6-(1,2-Dicarboxyethyl)-AMP => AMP. N6-(1,2-Dicarboxyethyl)-AMP <=> Fumarate + AMP (R01083, EC 4.3.2.2). Catalysed by adenylosuccinate lyase: DM292_07850.
Step 3: AMP <=> ADP. ATP + AMP <=> 2 ADP (R00127, EC 2.7.4.3). Catalysed by adenylate kinase: DM292_04995.
Step 4: ADP <=> ATP. ATP + NDP <=> ADP + Nucleoside triphosphate (R00331, EC 2.7.4.6). Catalysed by nucleoside-diphosphate kinase: DM292_03460.

## Guanine ribonucleotide degradation, GMP => Urate (module M00959, complete in this genome)
Step 1: GMP => Guanosine. GMP + H2O <=> Guanosine + Orthophosphate (R01227, EC 3.1.3.5). Catalysed by 5'/3'-nucleotidase: DM292_11705.
Step 2: Guanosine <=> Guanine. Guanosine + Orthophosphate <=> Guanine + alpha-D-Ribose 1-phosphate (R02147, EC 2.4.2.1). Catalysed by purine-nucleoside/S-methyl-5'-thioadenosine phosphorylase / adenosine deaminase: pgeF; purine/pyrimidine-nucleoside phosphorylase: DM292_10145.
Step 3: Guanine => Xanthine. Guanine + H2O <=> Xanthine + Ammonia (R01676, EC 3.5.4.3). Catalysed by guanine deaminase: guaD (DM292_03220).
Step 4: Xanthine => Urate. Reaction R02103 (DM292_14675, DM292_14680, xdhA, xdhB, DM292_14685), as in step 7 of module M00958.

## Further reactions
  AMP => Adenine. AMP + H2O <=> Adenine + D-Ribose 5-phosphate (R00182, EC 3.2.2.4). Catalysed by AMP nucleosidase: amn (DM292_00530); pyrimidine/purine-5'-nucleotide nucleosidase: DM292_18565.
  Adenine <=> AMP. AMP + Diphosphate <=> Adenine + 5-Phospho-alpha-D-ribose 1-diphosphate (R00190, EC 2.4.2.7). Catalysed by adenine phosphoribosyltransferase: DM292_10330.
  Adenine => Hypoxanthine. Adenine + H2O <=> Hypoxanthine + Ammonia (R01244, EC 3.5.4.2). Catalysed by adenine deaminase: DM292_01220.
  Hypoxanthine => IMP. IMP + Diphosphate <=> Hypoxanthine + 5-Phospho-alpha-D-ribose 1-diphosphate (R01132, EC 2.4.2.8). Catalysed by hypoxanthine phosphoribosyltransferase: DM292_02790.
  dGTP => Deoxyguanosine. dGTP + H2O <=> Deoxyguanosine + Triphosphate (R01856, EC 3.1.5.1). Catalysed by dGTPase: DM292_06915, DM292_11620.
  dGMP => Deoxyguanosine. dGMP + H2O <=> Deoxyguanosine + Orthophosphate (R01968, EC 3.1.3.5). Catalysed by 5'/3'-nucleotidase: DM292_11705.
  Guanine => GMP. GMP + Diphosphate <=> Guanine + 5-Phospho-alpha-D-ribose 1-diphosphate (R01229, EC 2.4.2.22, 2.4.2.8). Catalysed by hypoxanthine phosphoribosyltransferase: DM292_02790; xanthine phosphoribosyltransferase: DM292_16270.
  dGMP <=> dGDP. ATP + dGMP <=> ADP + dGDP (R02090, EC 2.7.4.8). Catalysed by guanylate kinase: DM292_16405.
  CMP => Cytosine. CMP + H2O <=> Cytosine + D-Ribose 5-phosphate (R00510, EC 3.2.2.10). Catalysed by pyrimidine/purine-5'-nucleotide nucleosidase: DM292_18565.
  Cytosine => Uracil. Cytosine + H2O <=> Uracil + Ammonia (R00974, EC 3.5.4.1). Catalysed by cytosine/creatinine deaminase: DM292_01355.
  Uracil => UMP. UMP + Diphosphate <=> Uracil + 5-Phospho-alpha-D-ribose 1-diphosphate (R00966, EC 2.4.2.9). Catalysed by uracil phosphoribosyltransferase: upp (DM292_02785); pyrimidine operon attenuation protein / uracil phosphoribosyltransferase: DM292_20710.
  UMP => Uridine. UMP + H2O <=> Uridine + Orthophosphate (R00963, EC 3.1.3.5). Catalysed by 5'/3'-nucleotidase: DM292_11705.
  UMP => Uracil. UMP + H2O <=> Uracil + D-Ribose 5-phosphate (R12955, EC 3.2.2.10). Catalysed by pyrimidine/purine-5'-nucleotide nucleosidase: DM292_18565.
  Uridine <=> Uracil. Uridine + Orthophosphate <=> Uracil + alpha-D-Ribose 1-phosphate (R01876, EC 2.4.2.2). Catalysed by purine/pyrimidine-nucleoside phosphorylase: DM292_10145.
  CMP => Cytidine. CMP + H2O <=> Cytidine + Orthophosphate (R00511, EC 3.1.3.5). Catalysed by 5'/3'-nucleotidase: DM292_11705.
  CMP <=> CDP. ATP + CMP <=> ADP + CDP (R00512, EC 2.7.4.25). Catalysed by CMP/dCMP kinase: DM292_07690.
  Cytidine <=> Cytosine. Cytidine + Orthophosphate <=> Cytosine + alpha-D-Ribose 1-phosphate (R02296, EC 2.4.2.2). Catalysed by purine/pyrimidine-nucleoside phosphorylase: DM292_10145.
  dUMP => dUDP. ATP + dUMP <=> ADP + dUDP (R02098, EC 2.7.4.9). Catalysed by dTMP kinase: DM292_05670.
  dUMP => Deoxyuridine. dUMP + H2O <=> Deoxyuridine + Orthophosphate (R02102, EC 3.1.3.5). Catalysed by 5'/3'-nucleotidase: DM292_11705.
  dCMP => Deoxycytidine. dCMP + H2O <=> Deoxycytidine + Orthophosphate (R01664, EC 3.1.3.5). Catalysed by 5'/3'-nucleotidase: DM292_11705.
  dCMP <=> dCDP. ATP + dCMP <=> ADP + dCDP (R01665, EC 2.7.4.25). Catalysed by CMP/dCMP kinase: DM292_07690.
  dCTP => dUTP. dCTP + H2O <=> dUTP + Ammonia (R02325, EC 3.5.4.13). Catalysed by dCTP deaminase: DM292_12870.
  dTMP => Thymidine. dTMP + H2O <=> Thymidine + Orthophosphate (R01569, EC 3.1.3.5). Catalysed by 5'/3'-nucleotidase: DM292_11705.
  dTMP => Thymine. dTMP + H2O <=> Thymine + 2-Deoxy-D-ribose 1-phosphate (R12956, EC 3.2.2.10). Catalysed by pyrimidine/purine-5'-nucleotide nucleosidase: DM292_18565.
  Thymidine <=> Thymine. Thymidine + Orthophosphate <=> Thymine + 2-Deoxy-D-ribose 1-phosphate (R01570, EC 2.4.2.2, 2.4.2.4). Catalysed by thymidine phosphorylase: DM292_14975; purine/pyrimidine-nucleoside phosphorylase: DM292_10145.
  dTTP => dTMP. dTTP + H2O <=> dTMP + Diphosphate (R11323, EC 3.6.1.9). Catalysed by nucleoside triphosphate diphosphatase: DM292_05410.
  Adenosine <=> Adenine. Adenosine + Orthophosphate <=> Adenine + alpha-D-Ribose 1-phosphate (R01561, EC 2.4.2.1). Catalysed by purine-nucleoside/S-methyl-5'-thioadenosine phosphorylase / adenosine deaminase: pgeF; purine/pyrimidine-nucleoside phosphorylase: DM292_10145.
  Xanthine => Xanthosine 5'-phosphate. Xanthosine 5'-phosphate + Diphosphate <=> Xanthine + 5-Phospho-alpha-D-ribose 1-diphosphate (R02142, EC 2.4.2.22, 2.4.2.8). Catalysed by hypoxanthine phosphoribosyltransferase: DM292_02790; xanthine phosphoribosyltransferase: DM292_16270.
  Xanthosine 5'-phosphate => Xanthosine. Xanthosine 5'-phosphate + H2O <=> Xanthosine + Orthophosphate (R02719, EC 3.1.3.5). Catalysed by 5'/3'-nucleotidase: DM292_11705.
  Xanthosine <=> Xanthine. Xanthosine + Orthophosphate <=> Xanthine + alpha-D-Ribose 1-phosphate (R02297, EC 2.4.2.1). Catalysed by purine/pyrimidine-nucleoside phosphorylase: DM292_10145.
  ATP => AMP. ATP + H2O <=> AMP + Diphosphate (R00087, EC 3.6.1.9). Catalysed by nucleoside triphosphate diphosphatase: DM292_05410.
  ATP => dATP. ATP + Formate <=> dATP + CO2 + H2O (R11634, EC 1.1.98.6). Catalysed by ribonucleoside-triphosphate reductase (formate): DM292_01635.
  GTP => GMP. GTP + H2O <=> GMP + Diphosphate (R00426, EC 3.6.1.9). Catalysed by nucleoside triphosphate diphosphatase: DM292_05410.
  GTP => dGTP. GTP + Formate <=> dGTP + CO2 + H2O (R11633, EC 1.1.98.6). Catalysed by ribonucleoside-triphosphate reductase (formate): DM292_01635.
  UTP => UMP. UTP + H2O <=> UMP + Diphosphate (R00662, EC 3.6.1.9). Catalysed by nucleoside triphosphate diphosphatase: DM292_05410.
  UTP => dUTP. UTP + Formate <=> dUTP + CO2 + H2O (R11635, EC 1.1.98.6). Catalysed by ribonucleoside-triphosphate reductase (formate): DM292_01635.
  CTP => CMP. CTP + H2O <=> CMP + Diphosphate (R00515, EC 3.6.1.9). Catalysed by nucleoside triphosphate diphosphatase: DM292_05410.
  CTP => dCTP. CTP + Formate <=> dCTP + CO2 + H2O (R11636, EC 1.1.98.6). Catalysed by ribonucleoside-triphosphate reductase (formate): DM292_01635.
  XTP => Xanthosine 5'-phosphate. XTP + H2O <=> Xanthosine 5'-phosphate + Diphosphate (R02720, EC 3.6.1.66). Catalysed by XTP/dITP diphosphohydrolase: DM292_11660, rdgB (DM292_20635).
  dIDP <=> dITP. ATP + dIDP <=> ADP + dITP (R03530, EC 2.7.4.6). Catalysed by nucleoside-diphosphate kinase: DM292_03460.
  dITP => 2'-Deoxyinosine 5'-phosphate. dITP + H2O <=> 2'-Deoxyinosine 5'-phosphate + Diphosphate (R03531, EC 3.6.1.66). Catalysed by XTP/dITP diphosphohydrolase: DM292_11660, rdgB.
  2'-Deoxyinosine 5'-phosphate => Deoxyinosine. 2'-Deoxyinosine 5'-phosphate + H2O <=> Deoxyinosine + Orthophosphate (R12958, EC 3.1.3.5). Catalysed by 5'/3'-nucleotidase: DM292_11705.
  IDP <=> ITP. ATP + IDP <=> ADP + ITP (R00722, EC 2.7.4.6). Catalysed by nucleoside-diphosphate kinase: DM292_03460.
  dAMP <=> dADP. ATP + dAMP <=> ADP + dADP (R01547, EC 2.7.4.3). Catalysed by adenylate kinase: DM292_04995.
  dAMP => Deoxyadenosine. dAMP + H2O <=> Deoxyadenosine + Orthophosphate (R02088, EC 3.1.3.5). Catalysed by 5'/3'-nucleotidase: DM292_11705.

## Modules complete in this genome
  Adenine ribonucleotide biosynthesis, IMP => ADP,ATP (M00049)
  Guanine ribonucleotide biosynthesis, IMP => GDP,GTP (M00050)
  Pyrimidine ribonucleotide biosynthesis, UMP => UDP/UTP,CDP/CTP (M00052)
  Deoxyribonucleotide biosynthesis, ADP/GDP/CDP/UDP => dATP/dGTP/dCTP/dUTP (M00053)
  Pyrimidine deoxyribonucleotide biosynthesis, UDP => dTTP (M00938)
  Guanine ribonucleotide degradation, GMP => Urate (M00959)
  Adenine ribonucleotide degradation, AMP => Urate (M00958)
